# beta-Alanine metabolism - Clostridium kluyveri NBRC 12016
KEGG pathway ckr00410
Organism: Clostridium kluyveri NBRC 12016 (Prokaryotes > Bacteria > Clostridia > Clostridium)
Derived from the reference map by orthology, which does not show that the pathway is active here.
Class: Metabolism > Metabolism of other amino acids

## Pyrimidine degradation, uracil => beta-alanine, thymine => 3-aminoisobutanoate (module M00046, partly present)
1. Uracil <=> 5,6-Dihydrouracil. 5,6-Dihydrouracil + NAD+ <=> Uracil + NADH + H+ (R00977, EC 1.3.1.1). Catalysed by dihydropyrimidine dehydrogenase (NAD+) subunit PreA: CKR_2115.
2. 5,6-Dihydrouracil <=> 3-Ureidopropionate. 5,6-Dihydrouracil + H2O <=> 3-Ureidopropionate (R02269, EC 3.5.2.2). Catalysed by dihydropyrimidinase: CKR_2117.
3. 3-Ureidopropionate <=> beta-Alanine. 3-Ureidopropionate + H2O <=> beta-Alanine + CO2 + Ammonia (R00905, EC 3.5.1.6). Catalysed by beta-ureidopropionase / N-carbamoyl-L-amino-acid hydrolase: CKR_2119.
4. New starting compound: Thymine => (R)-5,6-Dihydrothymine. (R)-5,6-Dihydrothymine + NAD+ <=> Thymine + NADH + H+ (R11026, EC 1.3.1.1). Catalysed by dihydropyrimidine dehydrogenase (NAD+) subunit PreA: CKR_2115.
5. (R)-5,6-Dihydrothymine => (R)-3-Ureidoisobutyrate. (R)-5,6-Dihydrothymine + H2O <=> (R)-3-Ureidoisobutyrate (R03055, EC 3.5.2.2). Catalysed by dihydropyrimidinase: CKR_2117.
6. (R)-3-Ureidoisobutyrate => (R)-3-Amino-2-methylpropanoate. (R)-3-Ureidoisobutyrate + H2O <=> (R)-3-Amino-2-methylpropanoate + CO2 + Ammonia (R04666, EC 3.5.1.6). Catalysed by beta-ureidopropionase / N-carbamoyl-L-amino-acid hydrolase: CKR_2119.

## Further reactions
- Propanoyl-CoA <=> Propenoyl-CoA. Electron-transferring flavoprotein + Propanoyl-CoA <=> Reduced electron-transferring flavoprotein + Propenoyl-CoA (R04432, EC 1.3.8.1). Catalysed by butyryl-CoA dehydrogenase: CKR_0400.
- beta-Alanine <=> 3-Oxopropanoate. beta-Alanine + 2-Oxoglutarate <=> 3-Oxopropanoate + L-Glutamate (R00908, EC 2.6.1.120, 2.6.1.19). Catalysed by 4-aminobutyrate aminotransferase / (S)-3-amino-2-methylpropionate transaminase / 5-aminovalerate transaminase: CKR_2759, CKR_1808; beta-alanine---2-oxoglutarate transaminase: CKR_2120.
- beta-Alanine => Pantothenate. ATP + (R)-Pantoate + beta-Alanine <=> AMP + Diphosphate + Pantothenate (R02473, EC 6.3.2.1). Catalysed by pantoate--beta-alanine ligase: CKR_0565.
- L-Aspartate => beta-Alanine. L-Aspartate <=> beta-Alanine + CO2 (R00489, EC 4.1.1.11). Catalysed by aspartate 1-decarboxylase: CKR_1508.
- 3-Aminopropanal => beta-Alanine. 3-Aminopropanal + NAD+ + H2O <=> beta-Alanine + NADH + H+ (R00904, EC 1.2.1.3). Catalysed by aldehyde dehydrogenase (NAD+): CKR_1943.
- 4-Aminobutyraldehyde => 4-Aminobutanoate. 4-Aminobutyraldehyde + NAD+ + H2O <=> 4-Aminobutanoate + NADH + H+ (R02549, EC 1.2.1.3). Catalysed by aldehyde dehydrogenase (NAD+): CKR_1943.

## Compounds on the reference map, across all species
Acetyl-CoA; L-Aspartate; Malonyl-CoA; beta-Alanine; Propanoyl-CoA; Uracil; L-Histidine; 3-Oxopropanoate; Spermidine; 4-Aminobutanoate; Malonate; Carnosine; 5,6-Dihydrouracil; 4-Aminobutyraldehyde; Spermine; Propynoate; Pantothenate; Propenoyl-CoA; 1,3-Diaminopropane; 3-Hydroxypropanoate; N-Acetyl-beta-alanine; beta-Alanyl-N(pi)-methyl-L-histidine; beta-Alanyl-CoA; 3-Ureidopropionate; Quinolinate; beta-Alanyl-L-arginine; beta-Alanyl-L-lysine; 3-Aminopropanal; 3-Hydroxypropionyl-CoA; beta-Nitropropanoate; 3-Aminopropiononitrile
